# Cardiolipin Biosynthesis CL(i-15:0/16:0/21:0/25:0) (SMP0315936)

Organism: Mus musculus
Category: Metabolite Pathway / Metabolic

## Description
Cardiolipin (CL) is an important component of the inner mitochondrial membrane where it constitutes about 20% of the total lipid composition. It is essential for the optimal function of numerous enzymes that are involved in mitochondrial energy metabolism (Wikipedia). Cardiolipin biosynthesis occurs mainly in the mitochondria, but there also exists an alternative synthesis route for CDP-diacylglycerol that takes place in the endoplasmic reticulum. This second route may supplement this pathway. All membrane-localized enzymes are coloured dark green in the image. First, dihydroxyacetone phosphate (or glycerone phosphate) from glycolysis is used by the cytosolic enzyme glycerol-3-phosphate dehydrogenase [NAD(+)] to synthesize sn-glycerol 3-phosphate. Second, the mitochondrial outer membrane enzyme glycerol-3-phosphate acyltransferase esterifies an acyl-group to the sn-1 position of sn-glycerol 3-phosphate to form 1-acyl-sn-glycerol 3-phosphate (lysophosphatidic acid or LPA). Third, the enzyme 1-acyl-sn-glycerol-3-phosphate acyltransferase converts LPA into phosphatidic acid (PA or 1,2-diacyl-sn-glycerol 3-phosphate) by esterifying an acyl-group to the sn-2 position of the glycerol backbone. PA is then transferred to the inner mitochondrial membrane to continue cardiolipin synthesis. Fourth, magnesium-dependent phosphatidate cytidylyltransferase catalyzes the conversion of PA into CDP-diacylglycerol. Fifth, CDP-diacylglycerol--glycerol-3-phosphate 3-phosphatidyltransferase synthesizes phosphatidylglycerophosphate (PGP). Sixth, phosphatidylglycerophosphatase and protein-tyrosine phosphatase dephosphorylates PGP to form phosphatidylglycerol (PG). Last, cardiolipin synthase catalyzes the synthesis of cardiolipin by transferring a phosphatidyl group from a second CDP-diacylglycerol to PG. It requires a divalent metal cation cofactor.

## References
PMID 3027100, PMID 3755721, PMID 3015943, PMID 1721057, PMID 16682971, PMID 16141072